A KEGG organism pathway
Organism: Moraxella nasibovis (Prokaryotes > Bacteria > other Gammaproteobacteria > Moraxella)
The steps and any description are KEGG's general ones. This genome's genes are matched to them by orthology.

## Reaction sequence 1
1. L-Glutamate => L-Glutamyl-tRNA(Glu). tRNA(Glu) + L-Glutamate + ATP <=> L-Glutamyl-tRNA(Glu) + Diphosphate + AMP (R05578, EC 6.1.1.17). Catalysed by glutamyl-tRNA synthetase: gltX (LU290_09565).
2. L-Glutamyl-tRNA(Glu) => (S)-4-Amino-5-oxopentanoate. L-Glutamyl-tRNA(Glu) + NADPH + H+ <=> (S)-4-Amino-5-oxopentanoate + tRNA(Glu) + NADP+ (R04109, EC 1.2.1.70). Catalysed by glutamyl-tRNA reductase: hemA (LU290_01430).
3. (S)-4-Amino-5-oxopentanoate => 5-Aminolevulinate. 5-Aminolevulinate <=> (S)-4-Amino-5-oxopentanoate (R02272, EC 5.4.3.8). Catalysed by glutamate-1-semialdehyde 2,1-aminomutase: hemL (LU290_09250).
4. 5-Aminolevulinate => Porphobilinogen. 2 5-Aminolevulinate <=> Porphobilinogen + 2 H2O (R00036, EC 4.2.1.24). Catalysed by porphobilinogen synthase: hemB (LU290_08105).
5. Porphobilinogen => Hydroxymethylbilane. 4 Porphobilinogen + H2O <=> Hydroxymethylbilane + 4 Ammonia (R00084, EC 2.5.1.61). Catalysed by hydroxymethylbilane synthase: hemC (LU290_10355).
6. Hydroxymethylbilane => Uroporphyrinogen III. Hydroxymethylbilane <=> Uroporphyrinogen III + H2O (R03165, EC 4.2.1.75). Catalysed by uroporphyrinogen-III synthase: LU290_10360.
7. Uroporphyrinogen III => Coproporphyrinogen III. Uroporphyrinogen III <=> Coproporphyrinogen III + 4 CO2 (R03197, EC 4.1.1.37). Catalysed by uroporphyrinogen decarboxylase: hemE (LU290_03880).
8. Coproporphyrinogen III => Protoporphyrinogen IX. Coproporphyrinogen III + Oxygen <=> Protoporphyrinogen IX + 2 CO2 + 2 H2O (R03220, EC 1.3.3.3). Catalysed by coproporphyrinogen III oxidase: hemF (LU290_02265). Alternatively: Coproporphyrinogen III + 2 S-Adenosyl-L-methionine <=> Protoporphyrinogen IX + 2 CO2 + 2 L-Methionine + 2 5'-Deoxyadenosine (R06895, EC 1.3.98.3). Catalysed by oxygen-independent coproporphyrinogen III oxidase: hemN (LU290_01280).
9. Protoporphyrinogen IX => Protoporphyrin. Protoporphyrinogen IX + 3 Acceptor <=> Protoporphyrin + 3 Reduced acceptor (R12605, EC 1.3.99.-). Catalysed by protoporphyrinogen IX oxidase: hemJ (LU290_02480).
10. Protoporphyrin => Heme. Protoporphyrin + Fe2+ <=> Heme + 2 H+ (R00310, EC 4.98.1.1). Catalysed by protoporphyrin/coproporphyrin ferrochelatase: hemH (LU290_07395).

## Reaction sequence 2
1. L-Glutamyl-tRNA(Glu) => (S)-4-Amino-5-oxopentanoate. Reaction R04109 (hemA), as in step 2 of reaction sequence 1.
2. (S)-4-Amino-5-oxopentanoate => 5-Aminolevulinate. Reaction R02272 (hemL), as in step 3 of reaction sequence 1.
3. 5-Aminolevulinate => Porphobilinogen. Reaction R00036 (hemB), as in step 4 of reaction sequence 1.
4. Porphobilinogen => Hydroxymethylbilane. Reaction R00084 (hemC), as in step 5 of reaction sequence 1.
5. Hydroxymethylbilane => Uroporphyrinogen III. Reaction R03165 (LU290_10360), as in step 6 of reaction sequence 1.
6. Uroporphyrinogen III => Precorrin 2. 2 S-Adenosyl-L-methionine + Uroporphyrinogen III <=> 2 S-Adenosyl-L-homocysteine + Precorrin 2 (R03194, EC 2.1.1.107). Catalysed by uroporphyrin-III C-methyltransferase / precorrin-2 dehydrogenase / sirohydrochlorin ferrochelatase: cysG (LU290_03960).
7. Precorrin 2 => Sirohydrochlorin. Precorrin 2 + NAD+ <=> Sirohydrochlorin + NADH + H+ (R03947, EC 1.3.1.76). Catalysed by uroporphyrin-III C-methyltransferase / precorrin-2 dehydrogenase / sirohydrochlorin ferrochelatase: cysG.
8. Sirohydrochlorin => Siroheme. Siroheme + 2 H+ <=> Fe2+ + Sirohydrochlorin (R02864, EC 4.99.1.4). Catalysed by uroporphyrin-III C-methyltransferase / precorrin-2 dehydrogenase / sirohydrochlorin ferrochelatase: cysG.

## Reaction sequence 3
1. UMP <=> UDP. ATP + UMP <=> ADP + UDP (R00158, EC 2.7.4.22). Catalysed by uridylate kinase: pyrH (LU290_04400).
2. UDP <=> UTP. ATP + UDP <=> ADP + UTP (R00156, EC 2.7.4.6). Catalysed by nucleoside-diphosphate kinase: ndk (LU290_06615).
3. UTP => CTP. ATP + UTP + Ammonia <=> ADP + Orthophosphate + CTP (R00571, EC 6.3.4.2). Catalysed by CTP synthase: LU290_02335. Alternatively: ATP + UTP + L-Glutamine + H2O <=> ADP + Orthophosphate + CTP + L-Glutamate (R00573, EC 6.3.4.2). Catalysed by CTP synthase: LU290_02335.
4. CTP <=> CDP. ATP + CDP <=> ADP + CTP (R00570, EC 2.7.4.6). Catalysed by nucleoside-diphosphate kinase: ndk.

## Reaction sequence 4
1. Pantothenate => D-4'-Phosphopantothenate. ATP + Pantothenate <=> ADP + D-4'-Phosphopantothenate (R03018, EC 2.7.1.33). Catalysed by type III pantothenate kinase: LU290_07940.
2. D-4'-Phosphopantothenate => (R)-4'-Phosphopantothenoyl-L-cysteine. CTP + D-4'-Phosphopantothenate + L-Cysteine <=> CMP + Diphosphate + (R)-4'-Phosphopantothenoyl-L-cysteine (R04231, EC 6.3.2.5). Catalysed by phosphopantothenoylcysteine decarboxylase / phosphopantothenate---cysteine ligase: coaBC (LU290_02435).
3. (R)-4'-Phosphopantothenoyl-L-cysteine => Pantetheine 4'-phosphate. (R)-4'-Phosphopantothenoyl-L-cysteine <=> Pantetheine 4'-phosphate + CO2 (R03269, EC 4.1.1.36). Catalysed by phosphopantothenoylcysteine decarboxylase / phosphopantothenate---cysteine ligase: coaBC.
4. Pantetheine 4'-phosphate => Dephospho-CoA. ATP + Pantetheine 4'-phosphate <=> Diphosphate + Dephospho-CoA (R03035, EC 2.7.7.3). Catalysed by pantetheine-phosphate adenylyltransferase: coaD (LU290_09975).
5. Dephospho-CoA => CoA. ATP + Dephospho-CoA <=> ADP + CoA (R00130, EC 2.7.1.24). Catalysed by dephospho-CoA kinase: coaE (LU290_09815).

## Reaction sequence 5
1. IMP => N6-(1,2-Dicarboxyethyl)-AMP. GTP + IMP + L-Aspartate <=> GDP + Orthophosphate + N6-(1,2-Dicarboxyethyl)-AMP (R01135, EC 6.3.4.4). Catalysed by adenylosuccinate synthase: LU290_03650.
2. N6-(1,2-Dicarboxyethyl)-AMP => AMP. N6-(1,2-Dicarboxyethyl)-AMP <=> Fumarate + AMP (R01083, EC 4.3.2.2). Catalysed by adenylosuccinate lyase: purB (LU290_05545).
3. AMP => ADP. ATP + AMP <=> 2 ADP (R00127, EC 2.7.4.3). Catalysed by adenylate kinase: adk (LU290_06440).
4. ADP => ATP. ATP + NDP <=> ADP + Nucleoside triphosphate (R00331, EC 2.7.4.6). Catalysed by nucleoside-diphosphate kinase: ndk.

## Reaction sequence 6
1. Octanoyl-[acp] => [Lipoyl-carrier protein E2]-N6-octanoyl-L-lysine. Octanoyl-[acp] + Lipoyl-carrier protein E2 <=> [Lipoyl-carrier protein E2]-N6-octanoyl-L-lysine + Acyl-carrier protein (R12427, EC 2.3.1.181). Catalysed by lipoyl(octanoyl) transferase: lipB (LU290_04365).
2. [Lipoyl-carrier protein E2]-N6-octanoyl-L-lysine => Enzyme N6-(dihydrolipoyl)lysine. [Lipoyl-carrier protein E2]-N6-octanoyl-L-lysine + [Fe-S] cluster scaffold protein carrying a [4Fe-4S]2+ cluster + 2 S-Adenosyl-L-methionine + 2 Reduced [2Fe-2S] ferredoxin + 8 H+ <=> Enzyme N6-(dihydrolipoyl)lysine + [Fe-S] cluster scaffold protein + 2 Hydrogen sulfide + 4 Fe2+ + 2 L-Methionine + 2 5'-Deoxyadenosine + 2 Oxidized [2Fe-2S] ferredoxin (R12423, EC 2.8.1.8). Catalysed by lipoyl synthase: lipA (LU290_07540).
3. From the substrate of step 1: Octanoyl-[acp] => [Glycine cleavage system H]-N6-octanoyl-L-lysine. Octanoyl-[acp] + Glycine cleavage system H <=> [Glycine cleavage system H]-N6-octanoyl-L-lysine + Acyl-carrier protein (R12428, EC 2.3.1.181). Catalysed by lipoyl(octanoyl) transferase: lipB.
4. [Glycine cleavage system H]-N6-octanoyl-L-lysine => Dihydrolipoylprotein. [Glycine cleavage system H]-N6-octanoyl-L-lysine + [Fe-S] cluster scaffold protein carrying a [4Fe-4S]2+ cluster + 2 S-Adenosyl-L-methionine + 2 Reduced [2Fe-2S] ferredoxin + 8 H+ <=> Dihydrolipoylprotein + [Fe-S] cluster scaffold protein + 2 Hydrogen sulfide + 4 Fe2+ + 2 L-Methionine + 2 5'-Deoxyadenosine + 2 Oxidized [2Fe-2S] ferredoxin (R12424, EC 2.8.1.8). Catalysed by lipoyl synthase: lipA.

## Reaction sequence 7
1. L-Glutamate => gamma-L-Glutamyl-L-cysteine. ATP + L-Glutamate + L-Cysteine <=> ADP + Orthophosphate + gamma-L-Glutamyl-L-cysteine (R00894, EC 6.3.2.2). Catalysed by glutamate---cysteine ligase: gshA (LU290_10320).
2. gamma-L-Glutamyl-L-cysteine => Glutathione. ATP + gamma-L-Glutamyl-L-cysteine + Glycine <=> ADP + Orthophosphate + Glutathione (R00497, EC 6.3.2.3). Catalysed by glutathione synthase: gshB (LU290_01955).

## Reaction sequence 8 (genes listed for only part of it)
1. GTP => 2,5-Diamino-6-(5-phospho-D-ribosylamino)pyrimidin-4(3H)-one. GTP + 4 H2O <=> Formate + 2,5-Diamino-6-(5-phospho-D-ribosylamino)pyrimidin-4(3H)-one + 2 Orthophosphate (R00425, EC 3.5.4.25). Catalysed by GTP cyclohydrolase II: ribA (LU290_02270); 3,4-dihydroxy 2-butanone 4-phosphate synthase / GTP cyclohydrolase II: ribB (LU290_10545).
2. 2,5-Diamino-6-(5-phospho-D-ribosylamino)pyrimidin-4(3H)-one => 5-Amino-6-(5'-phosphoribosylamino)uracil. 2,5-Diamino-6-(5-phospho-D-ribosylamino)pyrimidin-4(3H)-one + H2O <=> 5-Amino-6-(5'-phosphoribosylamino)uracil + Ammonia (R03459, EC 3.5.4.26). Catalysed by diaminohydroxyphosphoribosylaminopyrimidine deaminase / 5-amino-6-(5-phosphoribosylamino)uracil reductase: ribD (LU290_10595).
3. 5-Amino-6-(5'-phosphoribosylamino)uracil => 5-Amino-6-(5'-phospho-D-ribitylamino)uracil. 5-Amino-6-(5'-phospho-D-ribitylamino)uracil + NADP+ <=> 5-Amino-6-(5'-phosphoribosylamino)uracil + NADPH + H+ (R03458, EC 1.1.1.193). Catalysed by diaminohydroxyphosphoribosylaminopyrimidine deaminase / 5-amino-6-(5-phosphoribosylamino)uracil reductase: ribD.
4. 5-Amino-6-(5'-phospho-D-ribitylamino)uracil => 5-Amino-6-(1-D-ribitylamino)uracil. Reaction R07280. No gene is listed for this step.
5. New starting compound: D-Ribulose 5-phosphate => L-3,4-Dihydroxybutan-2-one 4-phosphate. D-Ribulose 5-phosphate <=> L-3,4-Dihydroxybutan-2-one 4-phosphate + Formate (R07281, EC 4.1.99.12). Catalysed by 3,4-dihydroxy 2-butanone 4-phosphate synthase / GTP cyclohydrolase II: ribB.
6. 5-Amino-6-(1-D-ribitylamino)uracil + L-3,4-Dihydroxybutan-2-one 4-phosphate => 6,7-Dimethyl-8-(D-ribityl)lumazine. 5-Amino-6-(1-D-ribitylamino)uracil + L-3,4-Dihydroxybutan-2-one 4-phosphate <=> 6,7-Dimethyl-8-(D-ribityl)lumazine + 2 H2O + Orthophosphate (R04457, EC 2.5.1.78). Catalysed by 6,7-dimethyl-8-ribityllumazine synthase: ribE (LU290_00915).
7. 6,7-Dimethyl-8-(D-ribityl)lumazine => Riboflavin. 2 6,7-Dimethyl-8-(D-ribityl)lumazine <=> Riboflavin + 5-Amino-6-(1-D-ribitylamino)uracil (R00066, EC 2.5.1.9). Catalysed by riboflavin synthase: LU290_10590.
8. Riboflavin => FMN. ATP + Riboflavin <=> ADP + FMN (R00549, EC 2.7.1.26). Catalysed by riboflavin kinase / FMN adenylyltransferase: ribF (LU290_01725).
9. FMN => FAD. ATP + FMN <=> Diphosphate + FAD (R00161, EC 2.7.7.2). Catalysed by riboflavin kinase / FMN adenylyltransferase: ribF.

## Reaction sequence 9 (genes listed for only part of it)
1. Malonyl-[acyl-carrier protein] => Malonyl-[acp] methyl ester. Reaction R09543. No gene is listed for this step.
2. Malonyl-[acp] methyl ester => 3-Ketoglutaryl-[acp] methyl ester. Malonyl-[acp] methyl ester + Malonyl-[acyl-carrier protein] <=> 3-Ketoglutaryl-[acp] methyl ester + CO2 + Acyl-carrier protein (R10115, EC 2.3.1.179, 2.3.1.41). Catalysed by 3-oxoacyl-[acyl-carrier-protein] synthase I: LU290_09385; 3-oxoacyl-[acyl-carrier-protein] synthase II: fabF (LU290_00115).
3. 3-Ketoglutaryl-[acp] methyl ester => 3-Hydroxyglutaryl-[acp] methyl ester. 3-Ketoglutaryl-[acp] methyl ester + NADPH + H+ <=> 3-Hydroxyglutaryl-[acp] methyl ester + NADP+ (R10116, EC 1.1.1.100). Catalysed by 3-oxoacyl-[acyl-carrier protein] reductase: LU290_04705, fabG (LU290_08740).
4. 3-Hydroxyglutaryl-[acp] methyl ester => Enoylglutaryl-[acp] methyl ester. 3-Hydroxyglutaryl-[acp] methyl ester <=> Enoylglutaryl-[acp] methyl ester + H2O (R10117, EC 4.2.1.59). Catalysed by 3-hydroxyacyl-[acyl-carrier-protein] dehydratase: fabZ (LU290_04440).
5. Enoylglutaryl-[acp] methyl ester => Glutaryl-[acp] methyl ester. Enoylglutaryl-[acp] methyl ester + NADPH + H+ <=> Glutaryl-[acp] methyl ester + NADP+ (R10118, EC 1.3.1.10). Catalysed by enoyl-[acyl-carrier protein] reductase I: LU290_03885.
6. Glutaryl-[acp] methyl ester => 3-Ketopimeloyl-[acp] methyl ester. Glutaryl-[acp] methyl ester + Malonyl-[acyl-carrier protein] <=> 3-Ketopimeloyl-[acp] methyl ester + CO2 + Acyl-carrier protein (R10119, EC 2.3.1.179, 2.3.1.41). Catalysed by 3-oxoacyl-[acyl-carrier-protein] synthase I: LU290_09385; 3-oxoacyl-[acyl-carrier-protein] synthase II: fabF.
7. 3-Ketopimeloyl-[acp] methyl ester => 3-Hydroxypimeloyl-[acp] methyl ester. 3-Ketopimeloyl-[acp] methyl ester + NADPH + H+ <=> 3-Hydroxypimeloyl-[acp] methyl ester + NADP+ (R10120, EC 1.1.1.100). Catalysed by 3-oxoacyl-[acyl-carrier protein] reductase: LU290_04705, fabG.
8. 3-Hydroxypimeloyl-[acp] methyl ester => Enoylpimeloyl-[acp] methyl ester. 3-Hydroxypimeloyl-[acp] methyl ester <=> Enoylpimeloyl-[acp] methyl ester + H2O (R10121, EC 4.2.1.59). Catalysed by 3-hydroxyacyl-[acyl-carrier-protein] dehydratase: fabZ.
9. Enoylpimeloyl-[acp] methyl ester => Pimeloyl-[acyl-carrier protein] methyl ester. Enoylpimeloyl-[acp] methyl ester + NADPH + H+ <=> Pimeloyl-[acyl-carrier protein] methyl ester + NADP+ (R10122, EC 1.3.1.10). Catalysed by enoyl-[acyl-carrier protein] reductase I: LU290_03885.
10. Pimeloyl-[acyl-carrier protein] methyl ester => Pimeloyl-[acyl-carrier protein]. Reaction R09725. No gene is listed for this step.

## Reaction sequence 10 (genes listed for only part of it)
1. Chorismate <=> 4-Hydroxybenzoate. 4-Hydroxybenzoate + Pyruvate <=> Chorismate (R01302, EC 4.1.3.40). Catalysed by chorismate lyase: LU290_08525.
2. 4-Hydroxybenzoate + all-trans-Polyprenyl diphosphate => 4-Hydroxy-3-polyprenylbenzoate. all-trans-Polyprenyl diphosphate + 4-Hydroxybenzoate <=> 4-Hydroxy-3-polyprenylbenzoate + Diphosphate (R05000, EC 2.5.1.39). Catalysed by 4-hydroxybenzoate polyprenyltransferase: ubiA (LU290_04150).
3. 4-Hydroxy-3-polyprenylbenzoate => 2-Polyprenylphenol. Reaction R04985. No gene is listed for this step.
4. 2-Polyprenylphenol => 2-Polyprenyl-6-hydroxyphenol. 2-Polyprenylphenol + NADPH + H+ + Oxygen <=> 2-Polyprenyl-6-hydroxyphenol + NADP+ + H2O (R08768, EC 1.14.13.240). Catalysed by 2-polyprenylphenol 6-hydroxylase: LU290_04260.
5. 2-Polyprenyl-6-hydroxyphenol => 2-Polyprenyl-6-methoxyphenol. 2-Polyprenyl-6-hydroxyphenol + S-Adenosyl-L-methionine <=> 2-Polyprenyl-6-methoxyphenol + S-Adenosyl-L-homocysteine (R08769, EC 2.1.1.222). Catalysed by 2-polyprenyl-6-hydroxyphenyl methylase / 3-demethylubiquinone-9 3-methyltransferase: ubiG (LU290_10095).
6. 2-Polyprenyl-6-methoxyphenol => 2-Methoxy-6-all-trans-polyprenyl-1,4-benzoquinol. 2-Polyprenyl-6-methoxyphenol + Oxygen <=> 2-Methoxy-6-all-trans-polyprenyl-1,4-benzoquinol + H2O (R12658, EC 1.14.13.-). Catalysed by 2-octaprenyl-6-methoxyphenol hydroxylase: LU290_02780.
7. 2-Methoxy-6-all-trans-polyprenyl-1,4-benzoquinol => 5-Methoxy-2-methyl-3-(all-trans-polyprenyl)benzene-1,4-diol. S-Adenosyl-L-methionine + 2-Methoxy-6-all-trans-polyprenyl-1,4-benzoquinol <=> S-Adenosyl-L-homocysteine + 5-Methoxy-2-methyl-3-(all-trans-polyprenyl)benzene-1,4-diol (R09737, EC 2.1.1.201). Catalysed by demethylmenaquinone methyltransferase / 2-methoxy-6-polyprenyl-1,4-benzoquinol methylase: ubiE (LU290_08250).
8. 5-Methoxy-2-methyl-3-(all-trans-polyprenyl)benzene-1,4-diol => 3-Demethylubiquinol. Reaction R12067. No gene is listed for this step.
9. 3-Demethylubiquinol => Ubiquinol. S-Adenosyl-L-methionine + 3-Demethylubiquinol <=> S-Adenosyl-L-homocysteine + Ubiquinol (R12657, EC 2.1.1.64). Catalysed by 2-polyprenyl-6-hydroxyphenyl methylase / 3-demethylubiquinone-9 3-methyltransferase: ubiG.

## Reaction sequence 11 (genes listed for only part of it)
1. GTP => 2,5-Diamino-6-(5-phospho-D-ribosylamino)pyrimidin-4(3H)-one. Reaction R00425 (ribA, ribB), as in step 1 of reaction sequence 8.
2. 2,5-Diamino-6-(5-phospho-D-ribosylamino)pyrimidin-4(3H)-one => Dihydroneopterin phosphate. Reaction R11072. No gene is listed for this step.
3. Dihydroneopterin phosphate => 7,8-Dihydroneopterin. Reaction R04621. No gene is listed for this step.
4. 7,8-Dihydroneopterin => 6-(Hydroxymethyl)-7,8-dihydropterin. 7,8-Dihydroneopterin <=> Glycolaldehyde + 6-(Hydroxymethyl)-7,8-dihydropterin (R03504, EC 4.1.2.25). Catalysed by 7,8-dihydroneopterin aldolase/epimerase/oxygenase: folB (LU290_05285).
5. 6-(Hydroxymethyl)-7,8-dihydropterin => 6-Hydroxymethyl-7,8-dihydropterin diphosphate. ATP + 6-(Hydroxymethyl)-7,8-dihydropterin <=> AMP + 6-Hydroxymethyl-7,8-dihydropterin diphosphate (R03503, EC 2.7.6.3). Catalysed by 2-amino-4-hydroxy-6-hydroxymethyldihydropteridine diphosphokinase: LU290_05290, folK (LU290_10135).
6. From the product of step 4: 6-(Hydroxymethyl)-7,8-dihydropterin => Dihydropteroate. 6-(Hydroxymethyl)-7,8-dihydropterin + 4-Aminobenzoate <=> Dihydropteroate + H2O (R03066, EC 2.5.1.15). Catalysed by dihydropteroate synthase: folP (LU290_03555).
7. From the product of step 5: 6-Hydroxymethyl-7,8-dihydropterin diphosphate => Dihydropteroate. 6-Hydroxymethyl-7,8-dihydropterin diphosphate + 4-Aminobenzoate <=> Diphosphate + Dihydropteroate (R03067, EC 2.5.1.15). Catalysed by dihydropteroate synthase: folP.
8. Dihydropteroate => Dihydrofolate. ATP + Dihydropteroate + L-Glutamate <=> ADP + Orthophosphate + Dihydrofolate (R02237, EC 6.3.2.12, 6.3.2.17). Catalysed by dihydrofolate synthase / folylpolyglutamate synthase: LU290_02245.
9. Dihydrofolate <=> Tetrahydrofolate. Tetrahydrofolate + NAD+ <=> Dihydrofolate + NADH + H+ (R00936, EC 1.5.1.3). Catalysed by dihydrofolate reductase: LU290_07975. Alternatively: Tetrahydrofolate + NADP+ <=> Dihydrofolate + NADPH + H+ (R00939, EC 1.5.1.3). Catalysed by dihydrofolate reductase: LU290_07975.

## Reaction sequence 12 (genes listed for only part of it)
1. Sulfur-carrier protein => Adenylyl-[sulfur-carrier protein]. Reaction R07459. No gene is listed for this step.
2. Adenylyl-[sulfur-carrier protein] => Thiocarboxy-[sulfur-carrier protein]. [Enzyme]-S-sulfanylcysteine + Adenylyl-[sulfur-carrier protein] + Reduced acceptor <=> AMP + Thiocarboxy-[sulfur-carrier protein] + [Enzyme]-cysteine + Acceptor (R07461, EC 2.8.1.4). Catalysed by tRNA uracil 4-sulfurtransferase: thiI (LU290_06665).
3. New starting compound: L-Tyrosine => Iminoglycine. Reaction R10246. No gene is listed for this step.
4. 1-Deoxy-D-xylulose 5-phosphate + Iminoglycine + Thiocarboxy-[sulfur-carrier protein] => 2-[(2R,5Z)-2-Carboxy-4-methylthiazol-5(2H)-ylidene]ethyl phosphate. 1-Deoxy-D-xylulose 5-phosphate + Iminoglycine + Thiocarboxy-[sulfur-carrier protein] <=> 2-[(2R,5Z)-2-Carboxy-4-methylthiazol-5(2H)-ylidene]ethyl phosphate + Sulfur-carrier protein + 2 H2O (R10247, EC 2.8.1.10). Catalysed by thiazole synthase: LU290_02300.
5. 2-[(2R,5Z)-2-Carboxy-4-methylthiazol-5(2H)-ylidene]ethyl phosphate => 2-(2-Carboxy-4-methylthiazol-5-yl)ethyl phosphate. Reaction R09977. No gene is listed for this step.
6. New starting compound: Aminoimidazole ribotide => 4-Amino-2-methyl-5-(phosphooxymethyl)pyrimidine. Aminoimidazole ribotide + S-Adenosyl-L-methionine <=> 4-Amino-2-methyl-5-(phosphooxymethyl)pyrimidine + 5'-Deoxyadenosine + L-Methionine + Formate + CO (R03472, EC 4.1.99.17). Catalysed by phosphomethylpyrimidine synthase: thiC (LU290_00090).
7. 4-Amino-2-methyl-5-(phosphooxymethyl)pyrimidine => 4-Amino-5-hydroxymethyl-2-methylpyrimidine diphosphate. ATP + 4-Amino-2-methyl-5-(phosphooxymethyl)pyrimidine <=> ADP + 4-Amino-5-hydroxymethyl-2-methylpyrimidine diphosphate (R04509, EC 2.7.4.7). Catalysed by hydroxymethylpyrimidine/phosphomethylpyrimidine kinase: LU290_01260.
8. 4-Amino-5-hydroxymethyl-2-methylpyrimidine diphosphate + 2-(2-Carboxy-4-methylthiazol-5-yl)ethyl phosphate => Thiamin monophosphate. 4-Amino-5-hydroxymethyl-2-methylpyrimidine diphosphate + 2-(2-Carboxy-4-methylthiazol-5-yl)ethyl phosphate <=> Thiamin monophosphate + Diphosphate + CO2 (R10712, EC 2.5.1.3). Catalysed by thiamine-phosphate pyrophosphorylase: LU290_05345.
9. Thiamin monophosphate => Thiamin diphosphate. ATP + Thiamin monophosphate <=> ADP + Thiamin diphosphate (R00617, EC 2.7.4.16). Catalysed by thiamine-monophosphate kinase: thiL (LU290_00900).

## Reaction sequence 13
1. L-Glutamine => Carbamoyl phosphate. 2 ATP + L-Glutamine + HCO3- + H2O <=> 2 ADP + Orthophosphate + L-Glutamate + Carbamoyl phosphate (R00575, EC 6.3.5.5). Catalysed by carbamoyl-phosphate synthase large subunit: carB (LU290_06820); carbamoyl-phosphate synthase small subunit: carA (LU290_06835).
2. Carbamoyl phosphate => N-Carbamoyl-L-aspartate. Carbamoyl phosphate + L-Aspartate <=> Orthophosphate + N-Carbamoyl-L-aspartate (R01397, EC 2.1.3.2). Catalysed by aspartate carbamoyltransferase catalytic subunit: LU290_09060.
3. N-Carbamoyl-L-aspartate => (S)-Dihydroorotate. (S)-Dihydroorotate + H2O <=> N-Carbamoyl-L-aspartate (R01993, EC 3.5.2.3). Catalysed by dihydroorotase: pyrC (LU290_02650), LU290_09045.
4. (S)-Dihydroorotate => Orotate. (S)-Dihydroorotate + Quinone <=> Orotate + Hydroquinone (R01868, EC 1.3.5.2). Catalysed by dihydroorotate dehydrogenase: LU290_05230.
5. Orotate + 5-Phospho-alpha-D-ribose 1-diphosphate => Orotidine 5'-phosphate. Orotidine 5'-phosphate + Diphosphate <=> Orotate + 5-Phospho-alpha-D-ribose 1-diphosphate (R01870, EC 2.4.2.10). Catalysed by orotate phosphoribosyltransferase: pyrE (LU290_01950).
6. Orotidine 5'-phosphate => UMP. Orotidine 5'-phosphate <=> UMP + CO2 (R00965, EC 4.1.1.23). Catalysed by orotidine-5'-phosphate decarboxylase: pyrF (LU290_04030).

## Reaction sequence 14 (genes listed for only part of it)
1. D-Erythrose 4-phosphate <=> 4-Phospho-D-erythronate. Reaction R01825. No gene is listed for this step.
2. 4-Phospho-D-erythronate <=> 2-Oxo-3-hydroxy-4-phosphobutanoate. 4-Phospho-D-erythronate + NAD+ <=> 2-Oxo-3-hydroxy-4-phosphobutanoate + NADH + H+ (R04210, EC 1.1.1.290). Catalysed by erythronate-4-phosphate dehydrogenase: LU290_07650.
3. 2-Oxo-3-hydroxy-4-phosphobutanoate <=> O-Phospho-4-hydroxy-L-threonine. O-Phospho-4-hydroxy-L-threonine + 2-Oxoglutarate <=> 2-Oxo-3-hydroxy-4-phosphobutanoate + L-Glutamate (R05085, EC 2.6.1.52). Catalysed by phosphoserine aminotransferase: serC (LU290_05725).
4. O-Phospho-4-hydroxy-L-threonine => 2-Amino-3-oxo-4-phosphonooxybutyrate. O-Phospho-4-hydroxy-L-threonine + NAD+ <=> 2-Amino-3-oxo-4-phosphonooxybutyrate + NADH + H+ (R05681, EC 1.1.1.262). Catalysed by 4-hydroxythreonine-4-phosphate dehydrogenase: pdxA (LU290_04620).
5. 2-Amino-3-oxo-4-phosphonooxybutyrate => 3-Amino-2-oxopropyl phosphate. 2-Amino-3-oxo-4-phosphonooxybutyrate <=> 3-Amino-2-oxopropyl phosphate + CO2 (R07406, EC 1.1.1.262). Catalysed by 4-hydroxythreonine-4-phosphate dehydrogenase: pdxA.
6. 3-Amino-2-oxopropyl phosphate => Pyridoxine phosphate. 3-Amino-2-oxopropyl phosphate + 1-Deoxy-D-xylulose 5-phosphate <=> Pyridoxine phosphate + Orthophosphate + 2 H2O (R05838, EC 2.6.99.2). Catalysed by pyridoxine 5-phosphate synthase: LU290_09895.
7. Pyridoxine phosphate => Pyridoxal phosphate. Pyridoxine phosphate + Oxygen <=> Hydrogen peroxide + Pyridoxal phosphate (R00278, EC 1.4.3.5). Catalysed by pyridoxamine 5'-phosphate oxidase: pdxH (LU290_00560).

## Reaction sequence 15 (genes listed for only part of it)
1. Tetrahydrofolate => 5,10-Methylenetetrahydrofolate. 5,10-Methylenetetrahydrofolate + Glycine + H2O <=> Tetrahydrofolate + L-Serine (R00945, EC 2.1.2.1). Catalysed by glycine hydroxymethyltransferase: LU290_08530.
2. 5,10-Methylenetetrahydrofolate <=> 5,10-Methenyltetrahydrofolate. 5,10-Methylenetetrahydrofolate + NADP+ <=> 5,10-Methenyltetrahydrofolate + NADPH (R01220, EC 1.5.1.5). Catalysed by methylenetetrahydrofolate dehydrogenase (NADP+) / methenyltetrahydrofolate cyclohydrolase: folD (LU290_04110).
3. 5,10-Methenyltetrahydrofolate <=> 10-Formyltetrahydrofolate. 5,10-Methenyltetrahydrofolate + H2O <=> 10-Formyltetrahydrofolate + H+ (R01655, EC 3.5.4.9). Catalysed by methylenetetrahydrofolate dehydrogenase (NADP+) / methenyltetrahydrofolate cyclohydrolase: folD.
4. 10-Formyltetrahydrofolate => Tetrahydrofolate. Reaction R00943. No gene is listed for this step.

## Reaction sequence 16 (genes listed for only part of it)
1. L-Valine <=> 3-Methyl-2-oxobutanoic acid. L-Valine + 2-Oxoglutarate <=> 3-Methyl-2-oxobutanoic acid + L-Glutamate (R01214, EC 2.6.1.42). Catalysed by branched-chain amino acid aminotransferase: LU290_04470.
2. 3-Methyl-2-oxobutanoic acid => 2-Dehydropantoate. 5,10-Methylenetetrahydrofolate + 3-Methyl-2-oxobutanoic acid + H2O <=> Tetrahydrofolate + 2-Dehydropantoate (R01226, EC 2.1.2.11). Catalysed by 3-methyl-2-oxobutanoate hydroxymethyltransferase: panB (LU290_10130).
3. 2-Dehydropantoate => (R)-Pantoate. Reaction R02472. No gene is listed for this step.
4. New starting compound: L-Aspartate => beta-Alanine. Reaction R00489. No gene is listed for this step.
5. (R)-Pantoate + beta-Alanine => Pantothenate. ATP + (R)-Pantoate + beta-Alanine <=> AMP + Diphosphate + Pantothenate (R02473, EC 6.3.2.1). Catalysed by pantoate--beta-alanine ligase: panC (LU290_10125).

## Further reactions
- Demethylmenaquinol => Menaquinol. Demethylmenaquinol + S-Adenosyl-L-methionine <=> Menaquinol + S-Adenosyl-L-homocysteine (R09736, EC 2.1.1.163). Catalysed by demethylmenaquinone methyltransferase / 2-methoxy-6-polyprenyl-1,4-benzoquinol methylase: ubiE.
- Coproporphyrin III => Fe-coproporphyrin III. Fe-coproporphyrin III + 2 H+ <=> Coproporphyrin III + Fe2+ (R11329, EC 4.99.1.9). Catalysed by protoporphyrin/coproporphyrin ferrochelatase: hemH.
- Nicotinate D-ribonucleotide => Deamino-NAD+. ATP + Nicotinate D-ribonucleotide <=> Diphosphate + Deamino-NAD+ (R03005, EC 2.7.7.18). Catalysed by nicotinate-nucleotide adenylyltransferase: LU290_09335.
- Deamino-NAD+ => NAD+. ATP + Deamino-NAD+ + L-Glutamine + H2O <=> AMP + Diphosphate + NAD+ + L-Glutamate (R00257, EC 6.3.5.1). Catalysed by NAD+ synthase (glutamine-hydrolysing): LU290_01750.
- D-Glucose 1-phosphate => UDP-glucose. UTP + D-Glucose 1-phosphate <=> Diphosphate + UDP-glucose (R00289, EC 2.7.7.9). Catalysed by UTP--glucose-1-phosphate uridylyltransferase: LU290_00395.
- UDP-glucose => UDP-glucuronate. UDP-glucose + H2O + 2 NAD+ <=> UDP-glucuronate + 2 NADH + 2 H+ (R00286, EC 1.1.1.22). Catalysed by UDPglucose 6-dehydrogenase: LU290_00405.
- Dethiobiotin => Biotin. Dethiobiotin + Sulfur donor + 2 S-Adenosyl-L-methionine + 2 e- + 2 H+ <=> Biotin + 2 L-Methionine + 2 5'-Deoxyadenosine (R01078, EC 2.8.1.6). Catalysed by biotin synthase: bioB (LU290_02490).
- Chorismate => 4-Amino-4-deoxychorismate. Chorismate + L-Glutamine <=> 4-Amino-4-deoxychorismate + L-Glutamate (R01716, EC 2.6.1.85). Catalysed by para-aminobenzoate synthetase component I: LU290_09395.
- 4-Amino-4-deoxychorismate => 4-Aminobenzoate. 4-Amino-4-deoxychorismate <=> 4-Aminobenzoate + Pyruvate (R05553, EC 4.1.3.38). Catalysed by 4-amino-4-deoxychorismate lyase: LU290_00660.
- Phylloquinone => Phylloquinol. Phylloquinone + NADH + H+ <=> Phylloquinol + NAD+ (R03816, EC 1.6.5.2). Catalysed by NAD(P)H dehydrogenase (quinone): wrbA (LU290_09035).
- GTP => 7,8-Dihydroneopterin 3'-triphosphate. GTP + H2O <=> 7,8-Dihydroneopterin 3'-triphosphate + Formate (R00424, EC 3.5.4.16). Catalysed by GTP cyclohydrolase IA: folE (LU290_04075).
- 7,8-Dihydroneopterin 3'-triphosphate => 6-Pyruvoyltetrahydropterin. 7,8-Dihydroneopterin 3'-triphosphate <=> 6-Pyruvoyltetrahydropterin + Triphosphate (R04286, EC 4.2.3.12). Catalysed by 6-pyruvoyltetrahydropterin/6-carboxytetrahydropterin synthase: LU290_05180.
- 4-Methyl-5-(2-phosphooxyethyl)thiazole + 4-Amino-5-hydroxymethyl-2-methylpyrimidine diphosphate => Thiamin monophosphate. 4-Amino-5-hydroxymethyl-2-methylpyrimidine diphosphate + 4-Methyl-5-(2-phosphooxyethyl)thiazole <=> Diphosphate + Thiamin monophosphate (R03223, EC 2.5.1.3). Catalysed by thiamine-phosphate pyrophosphorylase: LU290_05345.
- Menaquinone => Menaquinol. Menaquinone + H+ + NADH <=> Menaquinol + NAD+ (R02964, EC 1.6.5.2). Catalysed by NAD(P)H dehydrogenase (quinone): wrbA.
- NAD+ => NADP+. ATP + NAD+ <=> ADP + NADP+ (R00104, EC 2.7.1.23). Catalysed by NAD+ kinase: LU290_02400.
- Dihydrofolate <=> Folate. Dihydrofolate + NAD+ <=> Folate + NADH + H+ (R02235, EC 1.5.1.3). Catalysed by dihydrofolate reductase: LU290_07975.
- Folate => Tetrahydrofolate. Tetrahydrofolate + 2 NAD+ <=> Folate + 2 NADH + 2 H+ (R00937, EC 1.5.1.3). Catalysed by dihydrofolate reductase: LU290_07975.
- Tetrahydrofolate <=> THF-L-glutamate. ATP + Tetrahydrofolate + L-Glutamate <=> ADP + Orthophosphate + THF-L-glutamate (R00942, EC 6.3.2.17). Catalysed by dihydrofolate synthase / folylpolyglutamate synthase: LU290_02245.
- Folate => Tetrahydrofolate. Tetrahydrofolate + 2 NADP+ <=> Folate + 2 NADPH + 2 H+ (R00940, EC 1.5.1.3). Catalysed by dihydrofolate reductase: LU290_07975.
- Dihydrofolate <=> Folate. Dihydrofolate + NADP+ <=> Folate + NADPH + H+ (R02236, EC 1.5.1.3). Catalysed by dihydrofolate reductase: LU290_07975.
- Thiamine => 5-(2-Hydroxyethyl)-4-methylthiazole + 4-Amino-5-hydroxymethyl-2-methylpyrimidine. Thiamine + H2O <=> 4-Amino-5-hydroxymethyl-2-methylpyrimidine + 5-(2-Hydroxyethyl)-4-methylthiazole + H+ (R02133, EC 3.5.99.2). Catalysed by thiaminase (transcriptional activator TenA): tenA (LU290_09750).
- 4-Amino-5-hydroxymethyl-2-methylpyrimidine => 4-Amino-2-methyl-5-(phosphooxymethyl)pyrimidine. ATP + 4-Amino-5-hydroxymethyl-2-methylpyrimidine <=> ADP + 4-Amino-2-methyl-5-(phosphooxymethyl)pyrimidine (R03471, EC 2.7.1.49). Catalysed by hydroxymethylpyrimidine/phosphomethylpyrimidine kinase: LU290_01260.
- Enzyme N6-(dihydrolipoyl)lysine <=> Enzyme N6-(lipoyl)lysine. Enzyme N6-(dihydrolipoyl)lysine + NAD+ <=> Enzyme N6-(lipoyl)lysine + NADH + H+ (R07618, EC 1.8.1.4). Catalysed by dihydrolipoyl dehydrogenase: lpdA (LU290_00325).
- L-Methionine => S-Adenosyl-L-methionine. Orthophosphate + Diphosphate + S-Adenosyl-L-methionine <=> ATP + L-Methionine + H2O (R00177, EC 2.5.1.6). Catalysed by S-adenosylmethionine synthetase: metK (LU290_02770).
- Nicotinamide => Nicotinate. Nicotinamide + H2O <=> Nicotinate + Ammonia (R01268, EC 3.5.1.19). Catalysed by nicotinamidase/pyrazinamidase: LU290_06850.
- Nicotinate => Nicotinate D-ribonucleotide. Nicotinate D-ribonucleotide + Diphosphate + ADP + Orthophosphate <=> Nicotinate + 5-Phospho-alpha-D-ribose 1-diphosphate + ATP + H2O + H+ (R01724, EC 6.3.4.21). Catalysed by nicotinate phosphoribosyltransferase: pncB (LU290_04375).
- Biopterin => Tetrahydrobiopterin. Tetrahydrobiopterin + 2 NADP+ <=> Biopterin + 2 NADPH + 2 H+ (R01812, EC 1.5.1.33). Catalysed by pteridine reductase: LU290_02580.
- L-Cysteine => [Enzyme]-S-sulfanylcysteine. [Enzyme]-cysteine + L-Cysteine <=> [Enzyme]-S-sulfanylcysteine + L-Alanine (R07460, EC 2.8.1.7). Catalysed by cysteine desulfurase: LU290_06720.
- Biopterin => 7,8-Dihydrobiopterin. 7,8-Dihydrobiopterin + NADP+ <=> Biopterin + NADPH + H+ (R12644, EC 1.5.1.33). Catalysed by pteridine reductase: LU290_02580.
- 7,8-Dihydrobiopterin => Tetrahydrobiopterin. Tetrahydrobiopterin + NADP+ <=> 7,8-Dihydrobiopterin + NADPH + H+ (R11765, EC 1.5.1.3, 1.5.1.33). Catalysed by dihydrofolate reductase: LU290_07975; pteridine reductase: LU290_02580.
- THF-polyglutamate <=> THF-polyglutamate. ATP + THF-polyglutamate(n) + L-Glutamate <=> ADP + Orthophosphate + THF-polyglutamate(n+1) (R04241, EC 6.3.2.17). Catalysed by dihydrofolate synthase / folylpolyglutamate synthase: LU290_02245.

Name of this pathway: Biosynthesis of cofactors - Moraxella nasibovis
KEGG pathway mnj01240
Class: Pathway map

## Modules complete in this genome
- Adenine ribonucleotide biosynthesis, IMP => ADP,ATP (M00049)
- Pyrimidine ribonucleotide biosynthesis, UMP => UDP/UTP,CDP/CTP (M00052)
- Glutathione biosynthesis, glutamate => glutathione (M00118)
- Coenzyme A biosynthesis, pantothenate => CoA (M00120)
- Heme biosynthesis, plants and bacteria, glutamate => heme (M00121)
- Siroheme biosynthesis, glutamyl-tRNA => siroheme (M00846)
- Lipoic acid biosynthesis, plants and bacteria, octanoyl-ACP => dihydrolipoyl-E2/H (M00881)
